Biosynthesis of secondary metabolites - Pseudoalteromonas sp. CuT4-3
KEGG pathway pscu01110
Organism: Pseudoalteromonas sp. CuT4-3 (Prokaryotes > Bacteria > other Gammaproteobacteria > Pseudoalteromonas)
Genes are placed on KEGG's reference pathway by orthology. The organism may not use every step.
Only part of this genome's gene assignments is listed here.
Class: Pathway map

[Reactions]
D-erythro-1-(Imidazol-4-yl)glycerol 3-phosphate <=> 3-(Imidazol-4-yl)-2-oxopropyl phosphate. D-erythro-1-(Imidazol-4-yl)glycerol 3-phosphate <=> 3-(Imidazol-4-yl)-2-oxopropyl phosphate + H2O (R03457, EC 4.2.1.19). Catalysed by imidazoleglycerol-phosphate dehydratase / histidinol-phosphatase: hisB (VOI46_18450).
L-Histidinol phosphate <=> L-Histidinol. L-Histidinol phosphate + H2O <=> L-Histidinol + Orthophosphate (R03013, EC 3.1.3.15). Catalysed by imidazoleglycerol-phosphate dehydratase / histidinol-phosphatase: hisB.
L-Glutamyl-tRNA(Glu) <=> (S)-4-Amino-5-oxopentanoate. L-Glutamyl-tRNA(Glu) + NADPH + H+ <=> (S)-4-Amino-5-oxopentanoate + tRNA(Glu) + NADP+ (R04109, EC 1.2.1.70). Catalysed by glutamyl-tRNA reductase: hemA (VOI46_10930).
Uroporphyrinogen III <=> Coproporphyrinogen III. Uroporphyrinogen III <=> Coproporphyrinogen III + 4 CO2 (R03197, EC 4.1.1.37). Catalysed by uroporphyrinogen decarboxylase: hemE (VOI46_16030).
Glycine <=> Ammonia. Glycine + Tetrahydrofolate + NAD+ <=> 5,10-Methylenetetrahydrofolate + Ammonia + CO2 + NADH + H+ (R01221, EC 1.4.1.27). Catalysed by dihydrolipoyl dehydrogenase: lpdA (VOI46_14475); glycine cleavage system T protein (aminomethyltransferase): gcvT (VOI46_13585).
GTP <=> 2,5-Diamino-6-(5-phospho-D-ribosylamino)pyrimidin-4(3H)-one. GTP + 4 H2O <=> Formate + 2,5-Diamino-6-(5-phospho-D-ribosylamino)pyrimidin-4(3H)-one + 2 Orthophosphate (R00425, EC 3.5.4.25). Catalysed by 3,4-dihydroxy 2-butanone 4-phosphate synthase / GTP cyclohydrolase II: ribBA (VOI46_03670).
D-Ribulose 5-phosphate <=> L-3,4-Dihydroxybutan-2-one 4-phosphate. D-Ribulose 5-phosphate <=> L-3,4-Dihydroxybutan-2-one 4-phosphate + Formate (R07281, EC 4.1.99.12). Catalysed by 3,4-dihydroxy 2-butanone 4-phosphate synthase / GTP cyclohydrolase II: ribBA.
Anthraniloyl-CoA <=> 2-Methylquinolin-4-ol. Anthraniloyl-CoA + 2 Malonyl-CoA <=> 2-Methylquinolin-4-ol + 3 CO2 + 3 CoA (R12049, EC 2.3.1.-). Catalysed by acyl carrier protein: acpP (VOI46_06625).
L-Methionine <=> S-Adenosyl-L-methionine. Orthophosphate + Diphosphate + S-Adenosyl-L-methionine <=> ATP + L-Methionine + H2O (R00177, EC 2.5.1.6). Catalysed by S-adenosylmethionine synthetase: metK (VOI46_12710).
L-Aspartate <=> 4-Phospho-L-aspartate. ATP + L-Aspartate <=> ADP + 4-Phospho-L-aspartate (R00480, EC 2.7.2.4). Catalysed by bifunctional aspartokinase / homoserine dehydrogenase 1: thrA (VOI46_03635).
(2S,4S)-4-Hydroxy-2,3,4,5-tetrahydrodipicolinate <=> 2,3,4,5-Tetrahydrodipicolinate. 2,3,4,5-Tetrahydrodipicolinate + NAD+ + H2O <=> (2S,4S)-4-Hydroxy-2,3,4,5-tetrahydrodipicolinate + NADH + H+ (R04198, EC 1.17.1.8). Catalysed by 4-hydroxy-tetrahydrodipicolinate reductase: dapB (VOI46_09685).
(2S,4S)-4-Hydroxy-2,3,4,5-tetrahydrodipicolinate <=> 2,3,4,5-Tetrahydrodipicolinate. 2,3,4,5-Tetrahydrodipicolinate + NADP+ + H2O <=> (2S,4S)-4-Hydroxy-2,3,4,5-tetrahydrodipicolinate + NADPH + H+ (R04199, EC 1.17.1.8). Catalysed by 4-hydroxy-tetrahydrodipicolinate reductase: dapB.
2-Dehydro-3-deoxy-D-arabino-heptonate 7-phosphate <=> 3-Dehydroquinate. 2-Dehydro-3-deoxy-D-arabino-heptonate 7-phosphate <=> 3-Dehydroquinate + Orthophosphate (R03083, EC 4.2.3.4). Catalysed by 3-dehydroquinate synthase: aroB (VOI46_01810).
Shikimate <=> Shikimate 3-phosphate. ATP + Shikimate <=> ADP + Shikimate 3-phosphate (R02412, EC 2.7.1.71). Catalysed by shikimate kinase: aroK (VOI46_01805).
Citrate <=> cis-Aconitate. Citrate <=> cis-Aconitate + H2O (R01325, EC 4.2.1.3). Catalysed by aconitate hydratase 2 / 2-methylisocitrate dehydratase: acnB (VOI46_01210).
cis-Aconitate <=> Isocitrate. Isocitrate <=> cis-Aconitate + H2O (R01900, EC 4.2.1.3). Catalysed by aconitate hydratase 2 / 2-methylisocitrate dehydratase: acnB.
Ammonia <=> L-Glutamine. ATP + L-Glutamate + Ammonia <=> ADP + Orthophosphate + L-Glutamine (R00253, EC 6.3.1.2). Catalysed by glutamine synthetase: glnA (VOI46_00945).
L-Glutamine <=> Carbamoyl phosphate. 2 ATP + L-Glutamine + HCO3- + H2O <=> 2 ADP + Orthophosphate + L-Glutamate + Carbamoyl phosphate (R00575, EC 6.3.5.5). Catalysed by carbamoyl-phosphate synthase large subunit: carB (VOI46_09675); carbamoyl-phosphate synthase small subunit: carA (VOI46_09680).
L-Aspartate 4-semialdehyde <=> L-Homoserine. L-Homoserine + NAD+ <=> L-Aspartate 4-semialdehyde + NADH + H+ (R01773, EC 1.1.1.3). Catalysed by bifunctional aspartokinase / homoserine dehydrogenase 1: thrA.
L-Aspartate 4-semialdehyde <=> L-Homoserine. L-Homoserine + NADP+ <=> L-Aspartate 4-semialdehyde + NADPH + H+ (R01775, EC 1.1.1.3). Catalysed by bifunctional aspartokinase / homoserine dehydrogenase 1: thrA.
L-Glutamate + L-Cysteine => gamma-L-Glutamyl-L-cysteine. ATP + L-Glutamate + L-Cysteine <=> ADP + Orthophosphate + gamma-L-Glutamyl-L-cysteine (R00894, EC 6.3.2.2). Catalysed by glutamate---cysteine ligase: gshA (VOI46_04920).
Acetyl-CoA <=> Malonyl-CoA. ATP + Acetyl-CoA + HCO3- <=> ADP + Orthophosphate + Malonyl-CoA (R00742, EC 6.4.1.2). Catalysed by acetyl-CoA carboxylase, biotin carboxylase subunit: accC (VOI46_15155).
Acetate <=> Acetyl-CoA. ATP + Acetate + CoA <=> AMP + Diphosphate + Acetyl-CoA (R00235, EC 6.2.1.1). Catalysed by acetyl-CoA synthetase: acs (VOI46_12570).
Pyruvate <=> Phosphoenolpyruvate. ATP + Pyruvate <=> ADP + Phosphoenolpyruvate (R00200, EC 2.7.1.40). Catalysed by pyruvate kinase: pyk (VOI46_07420).
Pyruvate <=> Acetyl-CoA. Pyruvate + CoA + NAD+ <=> Acetyl-CoA + CO2 + NADH + H+ (R00209, EC 1.2.1.104). Catalysed by pyruvate dehydrogenase E1 component: aceE (VOI46_14485); dihydrolipoyl dehydrogenase: lpdA.
2-Oxoglutarate <=> Succinyl-CoA. 2-Oxoglutarate + CoA + NAD+ <=> Succinyl-CoA + CO2 + NADH + H+ (R08549, EC 1.2.1.105). Catalysed by dihydrolipoyl dehydrogenase: lpdA.
Uroporphyrinogen I <=> Coproporphyrinogen I. Uroporphyrinogen I <=> Coproporphyrinogen I + 4 CO2 (R04972, EC 4.1.1.37). Catalysed by uroporphyrinogen decarboxylase: hemE.
L-Serine <=> Pyruvate. L-Serine <=> Pyruvate + Ammonia (R00220, EC 4.3.1.19). Catalysed by threonine dehydratase: ilvA (VOI46_01540).
Ammonia <=> L-Glutamine. L-Glutamine + H2O <=> L-Glutamate + Ammonia (R00256, EC 6.3.5.5). Catalysed by carbamoyl-phosphate synthase large subunit: carB; carbamoyl-phosphate synthase small subunit: carA.
L-Proline <=> (S)-1-Pyrroline-5-carboxylate. L-Proline + Quinone <=> (S)-1-Pyrroline-5-carboxylate + Hydroquinone (R01253, EC 1.5.5.2). Catalysed by RHH-type transcriptional regulator, proline utilization regulon repressor / proline dehydrogenase / delta 1-pyrroline-5-carboxylate dehydrogenase: putA (VOI46_04135).
ADP <=> ATP. ATP + NDP <=> ADP + Nucleoside triphosphate (R00331, EC 2.7.4.6). Catalysed by nucleoside-diphosphate kinase: ndk (VOI46_19715).
D-Fructose 1,6-bisphosphate <=> Glycerone phosphate + D-Glyceraldehyde 3-phosphate (R01068, EC 4.1.2.13). Catalysed by fructose-bisphosphate aldolase, class II: fba (VOI46_13150).
2-Oxoadipate <=> Glutaryl-CoA. 2-Oxoadipate + CoA + NAD+ <=> Glutaryl-CoA + CO2 + NADH + H+ (R01933, EC 1.2.1.-). Catalysed by dihydrolipoyl dehydrogenase: lpdA.
D-Glucose 1-phosphate <=> alpha-D-Glucose 6-phosphate (R00959, EC 5.4.2.2). Catalysed by phosphoglucomutase: pgm (VOI46_08385).
D-Glucose 1-phosphate <=> D-Glucose 6-phosphate (R08639, EC 5.4.2.2). Catalysed by phosphoglucomutase: pgm.
Starch <=> D-Glucose 1-phosphate. Starch + Orthophosphate <=> Amylose + D-Glucose 1-phosphate (R02111, EC 2.4.1.1). Catalysed by 4-alpha-glucanotransferase: malQ (VOI46_18165).
Succinate <=> Succinyl-CoA. ATP + Succinate + CoA <=> ADP + Orthophosphate + Succinyl-CoA (R00405, EC 6.2.1.5). Catalysed by succinyl-CoA synthetase alpha subunit: sucD (VOI46_08430); succinyl-CoA synthetase beta subunit: sucC (VOI46_08435).
L-Threonine <=> 2-Oxobutanoate. L-Threonine <=> 2-Oxobutanoate + Ammonia (R00996, EC 4.3.1.19). Catalysed by threonine dehydratase: ilvA.
IMP <=> 1-(5'-Phosphoribosyl)-5-formamido-4-imidazolecarboxamide. IMP + H2O <=> 1-(5'-Phosphoribosyl)-5-formamido-4-imidazolecarboxamide (R01127, EC 3.5.4.10). Catalysed by phosphoribosylaminoimidazolecarboxamide formyltransferase / IMP cyclohydrolase: purH (VOI46_14675).
Sulfate <=> Adenylyl sulfate. ATP + Sulfate <=> Diphosphate + Adenylyl sulfate (R00529, EC 2.7.7.4). Catalysed by sulfate adenylyltransferase subunit 2: cysD (VOI46_01410), cysD (VOI46_02360).
5'-Phosphoribosyl-N-formylglycinamide <=> 2-(Formamido)-N1-(5'-phosphoribosyl)acetamidine. ATP + 5'-Phosphoribosyl-N-formylglycinamide + L-Glutamine + H2O <=> ADP + Orthophosphate + 2-(Formamido)-N1-(5'-phosphoribosyl)acetamidine + L-Glutamate (R04463, EC 6.3.5.3). Catalysed by phosphoribosylformylglycinamidine synthase: purL (VOI46_03795).
2-(Formamido)-N1-(5'-phosphoribosyl)acetamidine <=> Aminoimidazole ribotide. ATP + 2-(Formamido)-N1-(5'-phosphoribosyl)acetamidine <=> ADP + Orthophosphate + Aminoimidazole ribotide (R04208, EC 6.3.3.1). Catalysed by phosphoribosylformylglycinamidine cyclo-ligase: purM (VOI46_05830).
1-(5'-Phosphoribosyl)-5-amino-4-imidazolecarboxamide <=> 1-(5'-Phosphoribosyl)-5-formamido-4-imidazolecarboxamide. 10-Formyltetrahydrofolate + 1-(5'-Phosphoribosyl)-5-amino-4-imidazolecarboxamide <=> Tetrahydrofolate + 1-(5'-Phosphoribosyl)-5-formamido-4-imidazolecarboxamide (R04560, EC 2.1.2.3). Catalysed by phosphoribosylaminoimidazolecarboxamide formyltransferase / IMP cyclohydrolase: purH.
Enzyme N6-(dihydrolipoyl)lysine + NAD+ <=> Enzyme N6-(lipoyl)lysine + NADH + H+ (R07618, EC 1.8.1.4). Catalysed by dihydrolipoyl dehydrogenase: lpdA.
